# 2-Oxocarboxylic acid metabolism - Corynebacterium glutamicum R
KEGG pathway cgt01210
Organism: Corynebacterium glutamicum R (Prokaryotes > Bacteria > Actinomycetota > Corynebacterium)
Projected from a reference pathway through KEGG orthologs, so not all of it need apply to this organism.
Class: Pathway map

2-Oxocarboxylic acids, also called 2-oxo acids and alpha-keto acids, are the most elementary set of metabolites that includes pyruvate (2-oxopropanoate), 2-oxobutanoate, oxaloacetate (2-oxosuccinate) and 2-oxoglutarate. This diagram illustrates the architecture of chain extension and modification reaction modules for 2-oxocarboxylic acids. The chain extension module RM001 is a tricarboxylic pathway where acetyl-CoA derived carbon is used to extend the chain length by one. The chain modification modules RM002 (including RM032) and RM033, together with a reductive amination step (RC00006 or RC00036), generate basic and branched-chain amino acids, respectively. The modification module RM030 is used in the biosynthesis of glucosinolates, a class of plant secondary metabolites, for conversion to oxime followed by addition of thio-glucose moiety. Furthermore, the chain extension from 2-oxoadipate to 2-oxosuberate is followed by coenzyme B biosynthesis in methonogenic archaea.

Valine/isoleucine biosynthesis, pyruvate => valine / 2-oxobutanoate => isoleucine (module M00019, complete in this genome)
Step 1: Pyruvate => (S)-2-Acetolactate. (S)-2-Acetolactate + CO2 <=> 2 Pyruvate (R00226, EC 2.2.1.6). Catalysed by acetolactate synthase I/II/III large subunit: cgR_1347; acetolactate synthase I/III small subunit: cgR_1348.
Step 2: (S)-2-Acetolactate <=> 3-Hydroxy-3-methyl-2-oxobutanoic acid (R05071, EC 1.1.1.86). Catalysed by ketol-acid reductoisomerase: cgR_1349.
Step 3: 3-Hydroxy-3-methyl-2-oxobutanoic acid => (R)-2,3-Dihydroxy-3-methylbutanoate. (R)-2,3-Dihydroxy-3-methylbutanoate + NADP+ <=> 3-Hydroxy-3-methyl-2-oxobutanoic acid + NADPH + H+ (R04440, EC 1.1.1.86). Catalysed by ketol-acid reductoisomerase: cgR_1349.
Alternative to steps 2-3: (S)-2-Acetolactate => (R)-2,3-Dihydroxy-3-methylbutanoate. (R)-2,3-Dihydroxy-3-methylbutanoate + NADP+ <=> (S)-2-Acetolactate + NADPH + H+ (R04439, EC 1.1.1.86). Catalysed by ketol-acid reductoisomerase: cgR_1349.
Step 4: (R)-2,3-Dihydroxy-3-methylbutanoate => 3-Methyl-2-oxobutanoic acid. (R)-2,3-Dihydroxy-3-methylbutanoate <=> 3-Methyl-2-oxobutanoic acid + H2O (R04441, EC 4.2.1.9). Catalysed by dihydroxy-acid dehydratase: cgR_1344.
Step 5: 3-Methyl-2-oxobutanoic acid <=> L-Valine. L-Valine + 2-Oxoglutarate <=> 3-Methyl-2-oxobutanoic acid + L-Glutamate (R01214, EC 2.6.1.42). Catalysed by branched-chain amino acid aminotransferase: cgR_2084.
Step 6: New starting compound: 2-Oxobutanoate => (S)-2-Aceto-2-hydroxybutanoate. Pyruvate + 2-Oxobutanoate <=> (S)-2-Aceto-2-hydroxybutanoate + CO2 (R08648, EC 2.2.1.6). Catalysed by acetolactate synthase I/II/III large subunit: cgR_1347; acetolactate synthase I/III small subunit: cgR_1348.
Step 7: (S)-2-Aceto-2-hydroxybutanoate <=> (R)-3-Hydroxy-3-methyl-2-oxopentanoate (R05069, EC 1.1.1.86). Catalysed by ketol-acid reductoisomerase: cgR_1349.
Step 8: (R)-3-Hydroxy-3-methyl-2-oxopentanoate => (R)-2,3-Dihydroxy-3-methylpentanoate. (R)-2,3-Dihydroxy-3-methylpentanoate + NADP+ <=> (R)-3-Hydroxy-3-methyl-2-oxopentanoate + NADPH + H+ (R05068, EC 1.1.1.86). Catalysed by ketol-acid reductoisomerase: cgR_1349.
Step 9: (R)-2,3-Dihydroxy-3-methylpentanoate => (S)-3-Methyl-2-oxopentanoic acid. (R)-2,3-Dihydroxy-3-methylpentanoate <=> (S)-3-Methyl-2-oxopentanoic acid + H2O (R05070, EC 4.2.1.9). Catalysed by dihydroxy-acid dehydratase: cgR_1344.
Step 10: (S)-3-Methyl-2-oxopentanoic acid <=> L-Isoleucine. L-Isoleucine + 2-Oxoglutarate <=> (S)-3-Methyl-2-oxopentanoic acid + L-Glutamate (R02199, EC 2.6.1.42). Catalysed by branched-chain amino acid aminotransferase: cgR_2084.

Citrate cycle, first carbon oxidation, oxaloacetate => 2-oxoglutarate (module M00010, complete in this genome)
Step 1: Oxaloacetate + Acetyl-CoA => Citrate. Citrate + CoA <=> Acetyl-CoA + H2O + Oxaloacetate (R00351, EC 2.3.3.1, 2.3.3.5). Catalysed by citrate synthase: cgR_0943; 2-methylcitrate synthase: cgR_0779, cgR_0816.
Step 2: Citrate => Isocitrate. Citrate <=> cis-Aconitate + H2O (R01325, EC 4.2.1.3). Catalysed by aconitate hydratase: cgR_1598. Then: Isocitrate <=> cis-Aconitate + H2O (R01900, EC 4.2.1.3). Catalysed by aconitate hydratase: cgR_1598. Alternatively: Citrate <=> Isocitrate (R01324, EC 4.2.1.3). Catalysed by aconitate hydratase: cgR_1598.
Step 3: Isocitrate => 2-Oxoglutarate. Isocitrate + NADP+ <=> Oxalosuccinate + NADPH + H+ (R01899, EC 1.1.1.42). Catalysed by isocitrate dehydrogenase: cgR_0784. Then: Oxalosuccinate <=> 2-Oxoglutarate + CO2 (R00268, EC 1.1.1.42). Catalysed by isocitrate dehydrogenase: cgR_0784. Alternatively: Isocitrate + NADP+ <=> 2-Oxoglutarate + CO2 + NADPH + H+ (R00267, EC 1.1.1.42). Catalysed by isocitrate dehydrogenase: cgR_0784.

Ornithine biosynthesis, glutamate => ornithine (module M00028, complete in this genome)
Step 1: L-Glutamate => N-Acetyl-L-glutamate. Acetyl-CoA + L-Glutamate <=> CoA + N-Acetyl-L-glutamate (R00259, EC 2.3.1.1). Catalysed by glutamate N-acetyltransferase / amino-acid N-acetyltransferase: cgR_1458; N-acetylglutamate synthase: cgR_2643.
Step 2: N-Acetyl-L-glutamate => N-Acetyl-L-glutamate 5-phosphate. ATP + N-Acetyl-L-glutamate <=> ADP + N-Acetyl-L-glutamate 5-phosphate (R02649, EC 2.7.2.8). Catalysed by acetylglutamate kinase: cgR_1459.
Step 3: N-Acetyl-L-glutamate 5-phosphate => N-Acetyl-L-glutamate 5-semialdehyde. N-Acetyl-L-glutamate 5-semialdehyde + Orthophosphate + NADP+ <=> N-Acetyl-L-glutamate 5-phosphate + NADPH + H+ (R03443, EC 1.2.1.38). Catalysed by N-acetyl-gamma-glutamyl-phosphate reductase: cgR_1457.
Step 4: N-Acetyl-L-glutamate 5-semialdehyde => N-Acetylornithine. N-Acetylornithine + 2-Oxoglutarate <=> N-Acetyl-L-glutamate 5-semialdehyde + L-Glutamate (R02283, EC 2.6.1.11). Catalysed by acetylornithine/N-succinyldiaminopimelate aminotransferase: cgR_1460.
Step 5: N-Acetylornithine => L-Ornithine. N-Acetylornithine + L-Glutamate <=> L-Ornithine + N-Acetyl-L-glutamate (R02282, EC 2.3.1.35). Catalysed by glutamate N-acetyltransferase / amino-acid N-acetyltransferase: cgR_1458.

Leucine biosynthesis, 2-oxoisovalerate => 2-oxoisocaproate (module M00432, complete in this genome)
Step 1: 3-Methyl-2-oxobutanoic acid + Acetyl-CoA => alpha-Isopropylmalate. alpha-Isopropylmalate + CoA <=> Acetyl-CoA + 3-Methyl-2-oxobutanoic acid + H2O (R01213, EC 2.3.3.13). Catalysed by 2-isopropylmalate synthase: cgR_0323.
Step 2: alpha-Isopropylmalate => (2R,3S)-3-Isopropylmalate. alpha-Isopropylmalate <=> 2-Isopropylmaleate + H2O (R03968, EC 4.2.1.33). Catalysed by 3-isopropylmalate/(R)-2-methylmalate dehydratase large subunit: cgR_1390; 3-isopropylmalate/(R)-2-methylmalate dehydratase small subunit: cgR_1391. Then: (2R,3S)-3-Isopropylmalate <=> 2-Isopropylmaleate + H2O (R04001, EC 4.2.1.33). Catalysed by 3-isopropylmalate/(R)-2-methylmalate dehydratase large subunit: cgR_1390; 3-isopropylmalate/(R)-2-methylmalate dehydratase small subunit: cgR_1391.
Step 3: (2R,3S)-3-Isopropylmalate => 4-Methyl-2-oxopentanoate. (2R,3S)-3-Isopropylmalate + NAD+ <=> (2S)-2-Isopropyl-3-oxosuccinate + NADH + H+ (R04426, EC 1.1.1.85). Catalysed by 3-isopropylmalate dehydrogenase: cgR_1364. Then: 4-Methyl-2-oxopentanoate + CO2 <=> (2S)-2-Isopropyl-3-oxosuccinate (R01652). Non-enzymatic.

Isoleucine biosynthesis, pyruvate => 2-oxobutanoate (module M00535, partly present)
Step 1: Pyruvate => (R)-2-Methylmalate. Reaction R07399. No gene is listed for this step.
Step 2: (R)-2-Methylmalate => 2-Methylmaleate. (R)-2-Methylmalate <=> 2-Methylmaleate + H2O (R03896, EC 4.2.1.35). Catalysed by 3-isopropylmalate/(R)-2-methylmalate dehydratase large subunit: cgR_1390; 3-isopropylmalate/(R)-2-methylmalate dehydratase small subunit: cgR_1391.
Step 3: 2-Methylmaleate => D-erythro-3-Methylmalate. 2-Methylmaleate + H2O <=> D-erythro-3-Methylmalate (R03898, EC 4.2.1.35). Catalysed by 3-isopropylmalate/(R)-2-methylmalate dehydratase large subunit: cgR_1390; 3-isopropylmalate/(R)-2-methylmalate dehydratase small subunit: cgR_1391.
Step 4: D-erythro-3-Methylmalate => 2-Oxobutanoate. 2-Oxobutanoate + CO2 + NADH + H+ <=> D-erythro-3-Methylmalate + NAD+ (R00994, EC 1.1.1.85). Catalysed by 3-isopropylmalate dehydrogenase: cgR_1364.

Further reactions
L-Aspartate => 4-Phospho-L-aspartate. ATP + L-Aspartate <=> ADP + 4-Phospho-L-aspartate (R00480, EC 2.7.2.4). Catalysed by aspartate kinase: cgR_0328.
4-Phospho-L-aspartate => L-Aspartate 4-semialdehyde. L-Aspartate 4-semialdehyde + Orthophosphate + NADP+ <=> 4-Phospho-L-aspartate + NADPH + H+ (R02291, EC 1.2.1.11). Catalysed by aspartate-semialdehyde dehydrogenase: cgR_0329.
2-Oxoglutarate <=> L-Glutamate. L-Alanine + 2-Oxoglutarate <=> Pyruvate + L-Glutamate (R00258, EC 2.6.1.2). Catalysed by alanine-synthesizing transaminase: cgR_2734.
2-Oxoglutarate => Succinyl-CoA. 2-Oxoglutarate + CoA + NAD+ <=> Succinyl-CoA + CO2 + NADH + H+ (R08549, EC 1.2.1.105). Catalysed by dihydrolipoyl dehydrogenase: cgR_0439; multifunctional 2-oxoglutarate metabolism enzyme: cgR_1213.
2-Oxoadipate => Glutaryl-CoA. 2-Oxoadipate + CoA + NAD+ <=> Glutaryl-CoA + CO2 + NADH + H+ (R01933, EC 1.2.1.-). Catalysed by dihydrolipoyl dehydrogenase: cgR_0439.
Pyruvate => Acetyl-CoA. Pyruvate + CoA + NAD+ <=> Acetyl-CoA + CO2 + NADH + H+ (R00209, EC 1.2.1.104). Catalysed by pyruvate dehydrogenase E1 component: cgR_2120; dihydrolipoyl dehydrogenase: cgR_0439; pyruvate dehydrogenase E2 component (dihydrolipoyllysine-residue acetyltransferase): cgR_2087.
3-Methyl-2-oxobutanoic acid => 2-Methylpropanoyl-CoA. 3-Methyl-2-oxobutanoic acid + CoA + NAD+ <=> 2-Methylpropanoyl-CoA + CO2 + NADH + H+ (R01210, EC 1.2.1.25). Catalysed by dihydrolipoyl dehydrogenase: cgR_0439.
2-Oxobutanoate <=> (S)-2-Aminobutanoate. (S)-2-Aminobutanoate + 2-Oxoglutarate <=> 2-Oxobutanoate + L-Glutamate (R10991, EC 2.6.1.42). Catalysed by branched-chain amino acid aminotransferase: cgR_2084.
(S)-3-Methyl-2-oxopentanoic acid => (S)-2-Methylbutanoyl-CoA. (S)-3-Methyl-2-oxopentanoic acid + CoA + NAD+ <=> (S)-2-Methylbutanoyl-CoA + CO2 + NADH + H+ (R03171, EC 1.2.1.25). Catalysed by dihydrolipoyl dehydrogenase: cgR_0439.
alpha-Isopropylmalate => (2R,3S)-3-Isopropylmalate. (2R,3S)-3-Isopropylmalate <=> alpha-Isopropylmalate (R10170, EC 4.2.1.33). Catalysed by 3-isopropylmalate/(R)-2-methylmalate dehydratase large subunit: cgR_1390; 3-isopropylmalate/(R)-2-methylmalate dehydratase small subunit: cgR_1391.
(2R,3S)-3-Isopropylmalate => 4-Methyl-2-oxopentanoate. (2R,3S)-3-Isopropylmalate + NAD+ <=> 4-Methyl-2-oxopentanoate + CO2 + NADH + H+ (R10052, EC 1.1.1.85). Catalysed by 3-isopropylmalate dehydrogenase: cgR_1364.
4-Methyl-2-oxopentanoate <=> L-Leucine. L-Leucine + 2-Oxoglutarate <=> 4-Methyl-2-oxopentanoate + L-Glutamate (R01090, EC 2.6.1.42). Catalysed by branched-chain amino acid aminotransferase: cgR_2084.
4-Methyl-2-oxopentanoate => 3-Methylbutanoyl-CoA. 4-Methyl-2-oxopentanoate + CoA + NAD+ <=> 3-Methylbutanoyl-CoA + CO2 + NADH + H+ (R01651, EC 1.2.1.25). Catalysed by dihydrolipoyl dehydrogenase: cgR_0439.
2-(2'-Methylthio)ethylmalic acid <=> 3-(2'-Methylthio)ethylmalic acid (R08620, EC 4.2.1.170). Catalysed by 3-isopropylmalate/(R)-2-methylmalate dehydratase large subunit: cgR_1390.
Links 2-Oxo-5-methylthiopentanoic acid and Homomethionine. 2-Oxo-5-methylthiopentanoic acid + L-Amino acid <=> Homomethionine + 2-Oxo acid (R08622, EC 2.6.1.-). Catalysed by branched-chain amino acid aminotransferase: cgR_2084.
2-(3'-Methylthio)propylmalic acid <=> 3-(3'-Methylthio)propylmalic acid (R08624, EC 4.2.1.170). Catalysed by 3-isopropylmalate/(R)-2-methylmalate dehydratase large subunit: cgR_1390.
Links 2-Oxo-6-methylthiohexanoic acid and Dihomomethionine. 2-Oxo-6-methylthiohexanoic acid + L-Amino acid <=> Dihomomethionine + 2-Oxo acid (R08626, EC 2.6.1.-). Catalysed by branched-chain amino acid aminotransferase: cgR_2084.
2-(4'-Methylthio)butylmalic acid <=> 3-(4'-Methylthio)butylmalic acid (R08628, EC 4.2.1.170). Catalysed by 3-isopropylmalate/(R)-2-methylmalate dehydratase large subunit: cgR_1390.
2-(5'-Methylthio)pentylmalic acid <=> 3-(5'-Methylthio)pentylmalic acid (R08634, EC 4.2.1.170). Catalysed by 3-isopropylmalate/(R)-2-methylmalate dehydratase large subunit: cgR_1390.
2-(6'-Methylthio)hexylmalic acid <=> 3-(6'-Methylthio)hexylmalic acid (R08641, EC 4.2.1.170). Catalysed by 3-isopropylmalate/(R)-2-methylmalate dehydratase large subunit: cgR_1390.
2-(7'-Methylthio)heptylmalic acid <=> 3-(7'-Methylthio)heptylmalic acid (R08645, EC 4.2.1.170). Catalysed by 3-isopropylmalate/(R)-2-methylmalate dehydratase large subunit: cgR_1390.

Modules complete in this genome
Valine/isoleucine biosynthesis, pyruvate => valine / 2-oxobutanoate => isoleucine (M00019)
Ornithine biosynthesis, glutamate => ornithine (M00028)
Citrate cycle, first carbon oxidation, oxaloacetate => 2-oxoglutarate (M00010)
Citrate cycle, second carbon oxidation, 2-oxoglutarate => oxaloacetate (M00011)
Leucine biosynthesis, 2-oxoisovalerate => 2-oxoisocaproate (M00432)
Pyruvate oxidation, pyruvate => acetyl-CoA (M00307)
